Porphyrin and chlorophyll metabolism in Limosilactobacillus reuteri
Subsystem of Lreu_CF48_3A (Lactobacillus_reuteri_MM41A_GEM), a genome-scale metabolic model of Limosilactobacillus reuteri. It holds 3 reactions and 4 genes.
The model file names no subsystems; reactions are grouped by the subsystem or pathway that their identifiers have in BiGG, VMH, KEGG or MetaCyc, so a group may be only a fragment of its pathway.

1. Cob(II)yrinate a,c diamide <=> Cob(I)yrinate a,c diamide (R05218)
   2 Cob(II)yrinate a,c diamide + NADH => 2 Cob(I)yrinate a,c diamide + H+ + NAD+  (cytosol)
   Genes: HMPREF0534_RS00595

2. Cob(I)yrinate a,c diamide <=>  Adenosyl cobyrinate a,c diamide (R05220)
   ATP + Cob(I)yrinate a,c diamide + H2O => Adenosyl cobyrinate diamide + Phosphate + Diphosphate  (cytosol)
   Genes: HMPREF0534_RS00540 or HMPREF0534_RS00600

3. Adenosyl cobyrinate a,c diamide  <=> Adenosyl cobyrinate hexaamide (R05225)
   Adenosyl cobyrinate diamide + 4 ATP + 4 L-Glutamine + 4 H2O => adenosyl-cobyric acid + 4 ADP + 4 L-Glutamate + 4 H+ + 4 Phosphate  (cytosol)
   Genes: HMPREF0534_RS00695